Phosphatidylcholine Biosynthesis PC(15:0/20:3(8Z,11Z,14Z)) (SMP0080501, PW081517)

Organism: Bos taurus
Category: Metabolic
Propagated by homology from PW015161

Summary
Phosphatidylcholines (PC) are a class of phospholipids that incorporate a phosphocholine headgroup into a diacylglycerol backbone. They are the most abundant phospholipid in eukaryotic cell membranes and has both structural and signalling roles. In eukaryotes, there exist two phosphatidylcholine biosynthesis pathways: the Kennedy pathway and the methylation pathway. The Kennedy pathway begins with the direct phosphorylation of free choline into phosphocholine followed by conversion into CDP-choline and subsequently phosphatidylcholine. It is the major synthesis route in animals. The methylation pathway involves the 3 successive methylations of phosphatidylethanolamine to form phosphatidylcholine. The first reaction of the Kennedy pathway involves the cytosol-localized enzyme choline/ethanolamine kinase catalyzing the conversion of choline into phosphocholine. Second, choline-phosphate cytidylyltransferase, localized to the endoplasmic reticulum membrane, catalyzes the conversion of phosphocholine to CDP-choline. Last, choline/ethanolaminephosphotransferase catalyzes phosphatidylcholine biosynthesis from CDP-choline. It requires either magnesium or manganese ions as cofactors. A parallel Kennedy pathway forms phosphatidylethanolamine from ethanolamine - the only difference being a different enzyme, ethanolamine-phosphate cytidylyltransferase, catalyzing the second step. Phosphatidylethanolamine is also synthesized from phosphatidylserine in the mitochondrial membrane by phosphatidylserine decarboxylase. Phosphatidylethanolamine funnels into the methylation pathway in which phosphatidylethanolamine N-methyltransferase (PEMT) then catalyzes three sequential N-methylation steps to convert phosphatidylethanolamine to phosphatidylcholine. PEMT uses S-adenosyl-L-methionine as a methyl donor.

Proteins
Phosphatidylethanolamine N-methyltransferase (PEMT, Q7YRH6); Phosphatidylserine decarboxylase proenzyme, mitochondrial (PISD, Q58DH2); Ethanolamine-phosphate cytidylyltransferase (PCYT2, Q5EA75); Choline kinase alpha (CHKA, F1MI39); Ethanolaminephosphotransferase 1 (SELENOI, Q17QM4)

Metabolites
Adenosine diphosphate; Adenosine triphosphate; CDP-Choline; CDP-Ethanolamine; Carbon dioxide; Choline; Cytidine monophosphate; Cytidine triphosphate; DG(15:0/20:3(8Z,11Z,14Z)/0:0); Ethanolamine; Hydrogen Ion; O-Phosphoethanolamine; PC(15:0/20:3(8Z,11Z,14Z)); PE(15:0/20:3(8Z,11Z,14Z)); PE-NMe(15:0/20:3(8Z,11Z,14Z)); PE-NMe2(15:0/20:3(8Z,11Z,14Z)); PS(15:0/20:3(8Z,11Z,14Z)); Phosphorylcholine; Pyrophosphate; S-Adenosylhomocysteine; S-Adenosylmethionine

Reactions and transport
1. PS(15:0/20:3(8Z,11Z,14Z)) => PE(15:0/20:3(8Z,11Z,14Z)) + Carbon dioxide; enzyme: Phosphatidylserine decarboxylase proenzyme, mitochondrial (PISD)
2. Transport: PE(15:0/20:3(8Z,11Z,14Z)) [Endoplasmic Reticulum Membrane] => PE(15:0/20:3(8Z,11Z,14Z)) [Mitochondrial membrane]
3. Transport: PE(15:0/20:3(8Z,11Z,14Z)) [Mitochondrial Inner Membrane] => PE(15:0/20:3(8Z,11Z,14Z)) [Mitochondrial membrane]
4. PE(15:0/20:3(8Z,11Z,14Z)) + S-Adenosylmethionine => S-Adenosylhomocysteine + PE-NMe(15:0/20:3(8Z,11Z,14Z)); enzyme: Phosphatidylethanolamine N-methyltransferase (PEMT)
5. PE-NMe(15:0/20:3(8Z,11Z,14Z)) + S-Adenosylmethionine => S-Adenosylhomocysteine + PE-NMe2(15:0/20:3(8Z,11Z,14Z)); enzyme: Phosphatidylethanolamine N-methyltransferase (PEMT); EC 2.1.1.71
6. PE-NMe2(15:0/20:3(8Z,11Z,14Z)) + S-Adenosylmethionine => S-Adenosylhomocysteine + PC(15:0/20:3(8Z,11Z,14Z)); enzyme: Phosphatidylethanolamine N-methyltransferase (PEMT); EC 2.1.1.71
7. Transport: PC(15:0/20:3(8Z,11Z,14Z)) [Endoplasmic Reticulum Membrane] => PC(15:0/20:3(8Z,11Z,14Z)) [Mitochondrial membrane]
8. Ethanolamine + Adenosine triphosphate => Adenosine diphosphate + Hydrogen Ion + O-Phosphoethanolamine; enzyme: Choline kinase alpha (CHKA); EC 2.7.1.82
9. Cytidine triphosphate + O-Phosphoethanolamine => CDP-Ethanolamine + Pyrophosphate; enzyme: Ethanolamine-phosphate cytidylyltransferase (PCYT2); EC 2.7.7.14
10. CDP-Ethanolamine + DG(15:0/20:3(8Z,11Z,14Z)/0:0) => Cytidine monophosphate + PE(15:0/20:3(8Z,11Z,14Z)); enzyme: Ethanolaminephosphotransferase 1 (SELENOI)
11. Choline + Adenosine triphosphate => Adenosine diphosphate + Phosphorylcholine; enzyme: Choline kinase alpha (CHKA)
12. Cytidine triphosphate + Phosphorylcholine => CDP-Choline + Pyrophosphate; enzyme: Ethanolamine-phosphate cytidylyltransferase (PCYT2); EC 2.7.7.15
13. DG(15:0/20:3(8Z,11Z,14Z)/0:0) + CDP-Choline => Cytidine monophosphate + Hydrogen Ion + PC(15:0/20:3(8Z,11Z,14Z)); enzyme: Ethanolaminephosphotransferase 1 (SELENOI)